Nucleotide metabolism - Filimonas lacunae
KEGG pathway fln01232
Organism: Filimonas lacunae (Prokaryotes > Bacteria > Bacteroidota > Filimonas)
Genes are placed on KEGG's reference pathway by orthology. The organism may not use every step.
Class: Pathway map

[Deoxyribonucleotide biosynthesis, ADP/GDP/CDP/UDP => dATP/dGTP/dCTP/dUTP (module M00053, complete in this genome)]
1. ADP => dADP. dADP + Thioredoxin disulfide + H2O <=> Thioredoxin + ADP (R02017, EC 1.17.4.1). Catalysed by ribonucleoside-diphosphate reductase alpha chain: FLA_1285, FLA_5055, FLA_6311; ribonucleoside-diphosphate reductase beta chain: FLA_1284, FLA_6312.
2. dADP <=> dATP. ATP + dADP <=> ADP + dATP (R01137, EC 2.7.4.6). Catalysed by nucleoside-diphosphate kinase: FLA_4134.
3. New starting compound: GDP => dGDP. dGDP + Thioredoxin disulfide + H2O <=> GDP + Thioredoxin (R02019, EC 1.17.4.1). Catalysed by ribonucleoside-diphosphate reductase alpha chain: FLA_1285, FLA_5055, FLA_6311; ribonucleoside-diphosphate reductase beta chain: FLA_1284, FLA_6312.
4. dGDP <=> dGTP. ATP + dGDP <=> ADP + dGTP (R01857, EC 2.7.4.6). Catalysed by nucleoside-diphosphate kinase: FLA_4134.
5. New starting compound: CDP => dCDP. dCDP + Thioredoxin disulfide + H2O <=> Thioredoxin + CDP (R02024, EC 1.17.4.1). Catalysed by ribonucleoside-diphosphate reductase alpha chain: FLA_1285, FLA_5055, FLA_6311; ribonucleoside-diphosphate reductase beta chain: FLA_1284, FLA_6312.
6. dCDP <=> dCTP. ATP + dCDP <=> ADP + dCTP (R02326, EC 2.7.4.6). Catalysed by nucleoside-diphosphate kinase: FLA_4134.
7. New starting compound: UDP <=> dUDP. dUDP + Thioredoxin disulfide + H2O <=> Thioredoxin + UDP (R02018, EC 1.17.4.1). Catalysed by ribonucleoside-diphosphate reductase alpha chain: FLA_1285, FLA_5055, FLA_6311; ribonucleoside-diphosphate reductase beta chain: FLA_1284, FLA_6312.
8. dUDP <=> dUTP. ATP + dUDP <=> ADP + dUTP (R02331, EC 2.7.4.6). Catalysed by nucleoside-diphosphate kinase: FLA_4134.

[Guanine ribonucleotide biosynthesis, IMP => GDP,GTP (module M00050, complete in this genome)]
1. IMP => Xanthosine 5'-phosphate. IMP + NAD+ + H2O <=> Xanthosine 5'-phosphate + NADH + H+ (R01130, EC 1.1.1.205). Catalysed by IMP dehydrogenase: FLA_4803.
2. Xanthosine 5'-phosphate => GMP. ATP + Xanthosine 5'-phosphate + Ammonia <=> AMP + Diphosphate + GMP (R01230, EC 6.3.5.2). Catalysed by GMP synthase (glutamine-hydrolysing): FLA_0568, FLA_0972. Alternatively: ATP + Xanthosine 5'-phosphate + L-Glutamine + H2O <=> AMP + Diphosphate + GMP + L-Glutamate (R01231, EC 6.3.5.2). Catalysed by GMP synthase (glutamine-hydrolysing): FLA_0568, FLA_0972.
3. GMP <=> GDP. ATP + GMP <=> ADP + GDP (R00332, EC 2.7.4.8). Catalysed by guanylate kinase: FLA_5925.
4. GDP <=> GTP. ATP + GDP <=> ADP + GTP (R00330, EC 2.7.4.6). Catalysed by nucleoside-diphosphate kinase: FLA_4134.

[Pyrimidine ribonucleotide biosynthesis, UMP => UDP/UTP,CDP/CTP (module M00052, complete in this genome)]
1. UMP <=> UDP. ATP + UMP <=> ADP + UDP (R00158, EC 2.7.4.22). Catalysed by uridylate kinase: FLA_6022.
2. UDP <=> UTP. ATP + UDP <=> ADP + UTP (R00156, EC 2.7.4.6). Catalysed by nucleoside-diphosphate kinase: FLA_4134.
3. UTP => CTP. ATP + UTP + Ammonia <=> ADP + Orthophosphate + CTP (R00571, EC 6.3.4.2). Catalysed by CTP synthase: FLA_4655. Alternatively: ATP + UTP + L-Glutamine + H2O <=> ADP + Orthophosphate + CTP + L-Glutamate (R00573, EC 6.3.4.2). Catalysed by CTP synthase: FLA_4655.
4. CTP <=> CDP. ATP + CDP <=> ADP + CTP (R00570, EC 2.7.4.6). Catalysed by nucleoside-diphosphate kinase: FLA_4134.

[Adenine ribonucleotide biosynthesis, IMP => ADP,ATP (module M00049, complete in this genome)]
1. IMP => N6-(1,2-Dicarboxyethyl)-AMP. GTP + IMP + L-Aspartate <=> GDP + Orthophosphate + N6-(1,2-Dicarboxyethyl)-AMP (R01135, EC 6.3.4.4). Catalysed by adenylosuccinate synthase: FLA_3507, FLA_5212.
2. N6-(1,2-Dicarboxyethyl)-AMP => AMP. N6-(1,2-Dicarboxyethyl)-AMP <=> Fumarate + AMP (R01083, EC 4.3.2.2). Catalysed by adenylosuccinate lyase: FLA_3220.
3. AMP <=> ADP. ATP + AMP <=> 2 ADP (R00127, EC 2.7.4.3). Catalysed by adenylate kinase: FLA_5616.
4. ADP <=> ATP. ATP + NDP <=> ADP + Nucleoside triphosphate (R00331, EC 2.7.4.6). Catalysed by nucleoside-diphosphate kinase: FLA_4134.

[Guanine ribonucleotide degradation, GMP => Urate (module M00959, complete in this genome)]
1. GMP => Guanosine. GMP + H2O <=> Guanosine + Orthophosphate (R01227, EC 3.1.3.5). Catalysed by 5'-nucleotidase: FLA_6448; 5'/3'-nucleotidase: FLA_0557, FLA_2065.
2. Guanosine <=> Guanine. Guanosine + Orthophosphate <=> Guanine + alpha-D-Ribose 1-phosphate (R02147, EC 2.4.2.1). Catalysed by purine-nucleoside phosphorylase: FLA_4495.
3. Guanine => Xanthine. Guanine + H2O <=> Xanthine + Ammonia (R01676, EC 3.5.4.3). Catalysed by guanine deaminase: FLA_1229.
4. Xanthine => Urate. Xanthine + NAD+ + H2O <=> Urate + NADH + H+ (R02103, EC 1.17.1.4). Catalysed by xanthine dehydrogenase YagR molybdenum-binding subunit: FLA_3051; xanthine dehydrogenase YagS FAD-binding subunit: FLA_3050; xanthine dehydrogenase YagT iron-sulfur-binding subunit: FLA_3049.

[Pyrimidine deoxyribonucleotide biosynthesis, UDP => dTTP (module M00938, partly present)]
1. UDP <=> dUDP. Reaction R02018 (FLA_1285, FLA_5055, FLA_6311, FLA_1284, FLA_6312), as in step 7 of module M00053.
2. dUDP <=> dUTP. Reaction R02331 (FLA_4134), as in step 8 of module M00053.
3. dUTP => dUMP. dUTP + H2O <=> dUMP + Diphosphate (R02100, EC 3.6.1.23). Catalysed by dUTP diphosphatase: FLA_6342.
4. dUMP => dTMP. dUMP + 5,10-Methylenetetrahydrofolate <=> Dihydrofolate + dTMP (R02101, EC 2.1.1.45). Catalysed by thymidylate synthase: FLA_4466.
5. dTMP => dTDP. Reaction R02094. No gene is listed for this step.
6. dTDP <=> dTTP. ATP + dTDP <=> ADP + dTTP (R02093, EC 2.7.4.6). Catalysed by nucleoside-diphosphate kinase: FLA_4134.

[Adenine ribonucleotide degradation, AMP => Urate (module M00958, partly present)]
1. AMP => IMP. Reaction R00181. No gene is listed for this step.
2. IMP => Inosine. IMP + H2O <=> Inosine + Orthophosphate (R01126, EC 3.1.3.5). Catalysed by 5'-nucleotidase: FLA_6448; 5'/3'-nucleotidase: FLA_0557, FLA_2065.
3. From the substrate of step 1: AMP => Adenosine. AMP + H2O <=> Adenosine + Orthophosphate (R00183, EC 3.1.3.5). Catalysed by 5'-nucleotidase: FLA_6448; 5'/3'-nucleotidase: FLA_0557, FLA_2065.
4. Adenosine => Inosine. Reaction R01560. No gene is listed for this step.
5. Inosine <=> Hypoxanthine. Inosine + Orthophosphate <=> Hypoxanthine + alpha-D-Ribose 1-phosphate (R01863, EC 2.4.2.1). Catalysed by purine-nucleoside phosphorylase: FLA_4495.
6. Hypoxanthine => Xanthine. Hypoxanthine + NAD+ + H2O <=> Xanthine + NADH + H+ (R01768, EC 1.17.1.4). Catalysed by xanthine dehydrogenase YagR molybdenum-binding subunit: FLA_3051; xanthine dehydrogenase YagS FAD-binding subunit: FLA_3050; xanthine dehydrogenase YagT iron-sulfur-binding subunit: FLA_3049.
7. Xanthine => Urate. Reaction R02103 (FLA_3051, FLA_3050, FLA_3049), as in step 4 of module M00959.

[Further reactions]
* AMP => Adenine. AMP + H2O <=> Adenine + D-Ribose 5-phosphate (R00182, EC 3.2.2.4). Catalysed by AMP nucleosidase: FLA_0655.
* Adenine => Hypoxanthine. Adenine + H2O <=> Hypoxanthine + Ammonia (R01244, EC 3.5.4.2). Catalysed by adenine deaminase: FLA_6352.
* Hypoxanthine => IMP. IMP + Diphosphate <=> Hypoxanthine + 5-Phospho-alpha-D-ribose 1-diphosphate (R01132, EC 2.4.2.8). Catalysed by hypoxanthine phosphoribosyltransferase: FLA_4627.
* dGTP => Deoxyguanosine. dGTP + H2O <=> Deoxyguanosine + Triphosphate (R01856, EC 3.1.5.1). Catalysed by dGTPase: FLA_5470, FLA_6103.
* dGMP => Deoxyguanosine. dGMP + H2O <=> Deoxyguanosine + Orthophosphate (R01968, EC 3.1.3.5). Catalysed by 5'-nucleotidase: FLA_6448; 5'/3'-nucleotidase: FLA_0557, FLA_2065.
* Deoxyguanosine <=> Guanine. Deoxyguanosine + Orthophosphate <=> Guanine + 2-Deoxy-D-ribose 1-phosphate (R01969, EC 2.4.2.1). Catalysed by purine-nucleoside phosphorylase: FLA_4495.
* Guanine => GMP. GMP + Diphosphate <=> Guanine + 5-Phospho-alpha-D-ribose 1-diphosphate (R01229, EC 2.4.2.8). Catalysed by hypoxanthine phosphoribosyltransferase: FLA_4627.
* dGMP <=> dGDP. ATP + dGMP <=> ADP + dGDP (R02090, EC 2.7.4.8). Catalysed by guanylate kinase: FLA_5925.
* Uracil => UMP. UMP + Diphosphate <=> Uracil + 5-Phospho-alpha-D-ribose 1-diphosphate (R00966, EC 2.4.2.9). Catalysed by uracil phosphoribosyltransferase: FLA_6350; pyrimidine operon attenuation protein / uracil phosphoribosyltransferase: FLA_2367, FLA_3555.
* UMP => Uridine. UMP + H2O <=> Uridine + Orthophosphate (R00963, EC 3.1.3.5). Catalysed by 5'-nucleotidase: FLA_6448; 5'/3'-nucleotidase: FLA_0557, FLA_2065.
* Uridine <=> Uracil. Uridine + Orthophosphate <=> Uracil + alpha-D-Ribose 1-phosphate (R01876, EC 2.4.2.3). Catalysed by uridine phosphorylase: FLA_3203.
* CMP => Cytidine. CMP + H2O <=> Cytidine + Orthophosphate (R00511, EC 3.1.3.5). Catalysed by 5'-nucleotidase: FLA_6448; 5'/3'-nucleotidase: FLA_0557, FLA_2065.
* CMP <=> CDP. ATP + CMP <=> ADP + CDP (R00512, EC 2.7.4.25). Catalysed by CMP/dCMP kinase: FLA_3915.
* Cytidine => Uridine. Cytidine + H2O <=> Uridine + Ammonia (R01878, EC 3.5.4.5). Catalysed by cytidine deaminase: FLA_4175.
* dUMP => Deoxyuridine. dUMP + H2O <=> Deoxyuridine + Orthophosphate (R02102, EC 3.1.3.5). Catalysed by 5'-nucleotidase: FLA_6448; 5'/3'-nucleotidase: FLA_0557, FLA_2065.
* Deoxyuridine => dUMP. ATP + Deoxyuridine <=> ADP + dUMP (R02099, EC 2.7.1.21). Catalysed by thymidine kinase: FLA_0661.
* dCMP => Deoxycytidine. dCMP + H2O <=> Deoxycytidine + Orthophosphate (R01664, EC 3.1.3.5). Catalysed by 5'-nucleotidase: FLA_6448; 5'/3'-nucleotidase: FLA_0557, FLA_2065.
* Deoxycytidine => dCMP. ATP + Deoxycytidine <=> ADP + dCMP (R01666, EC 2.7.1.74). Catalysed by deoxyadenosine/deoxycytidine kinase: FLA_4613.
* dCMP <=> dCDP. ATP + dCMP <=> ADP + dCDP (R01665, EC 2.7.4.25). Catalysed by CMP/dCMP kinase: FLA_3915.
* Deoxycytidine => Deoxyuridine. Deoxycytidine + H2O <=> Deoxyuridine + Ammonia (R02485, EC 3.5.4.5). Catalysed by cytidine deaminase: FLA_4175.
* dCTP => dUTP. dCTP + H2O <=> dUTP + Ammonia (R02325, EC 3.5.4.13). Catalysed by dCTP deaminase: FLA_1614.
* dTMP => Thymidine. dTMP + H2O <=> Thymidine + Orthophosphate (R01569, EC 3.1.3.5). Catalysed by 5'-nucleotidase: FLA_6448; 5'/3'-nucleotidase: FLA_0557, FLA_2065.
* Thymidine => dTMP. ATP + Thymidine <=> ADP + dTMP (R01567, EC 2.7.1.21). Catalysed by thymidine kinase: FLA_0661.
* dTTP => dTMP. dTTP + H2O <=> dTMP + Diphosphate (R11323, EC 3.6.1.-). Catalysed by nucleoside triphosphate pyrophosphatase: FLA_1760.
* Adenosine <=> Adenine. Adenosine + Orthophosphate <=> Adenine + alpha-D-Ribose 1-phosphate (R01561, EC 2.4.2.1). Catalysed by purine-nucleoside phosphorylase: FLA_4495.
* Xanthine => Xanthosine 5'-phosphate. Xanthosine 5'-phosphate + Diphosphate <=> Xanthine + 5-Phospho-alpha-D-ribose 1-diphosphate (R02142, EC 2.4.2.8). Catalysed by hypoxanthine phosphoribosyltransferase: FLA_4627.
* Xanthosine 5'-phosphate => Xanthosine. Xanthosine 5'-phosphate + H2O <=> Xanthosine + Orthophosphate (R02719, EC 3.1.3.5). Catalysed by 5'-nucleotidase: FLA_6448; 5'/3'-nucleotidase: FLA_0557, FLA_2065.
* Xanthosine <=> Xanthine. Xanthosine + Orthophosphate <=> Xanthine + alpha-D-Ribose 1-phosphate (R02297, EC 2.4.2.1). Catalysed by purine-nucleoside phosphorylase: FLA_4495.
* UTP => UMP. UTP + H2O <=> UMP + Diphosphate (R00662, EC 3.6.1.-). Catalysed by nucleoside triphosphate pyrophosphatase: FLA_1760.
* CTP => CMP. CTP + H2O <=> CMP + Diphosphate (R00515, EC 3.6.1.-). Catalysed by nucleoside triphosphate pyrophosphatase: FLA_1760.
* XTP => Xanthosine 5'-phosphate. XTP + H2O <=> Xanthosine 5'-phosphate + Diphosphate (R02720, EC 3.6.1.66). Catalysed by XTP/dITP diphosphohydrolase: FLA_0118.
* dIDP <=> dITP. ATP + dIDP <=> ADP + dITP (R03530, EC 2.7.4.6). Catalysed by nucleoside-diphosphate kinase: FLA_4134.
* dITP => 2'-Deoxyinosine 5'-phosphate. dITP + H2O <=> 2'-Deoxyinosine 5'-phosphate + Diphosphate (R03531, EC 3.6.1.66). Catalysed by XTP/dITP diphosphohydrolase: FLA_0118.
* 2'-Deoxyinosine 5'-phosphate => Deoxyinosine. 2'-Deoxyinosine 5'-phosphate + H2O <=> Deoxyinosine + Orthophosphate (R12958, EC 3.1.3.5). Catalysed by 5'-nucleotidase: FLA_6448; 5'/3'-nucleotidase: FLA_0557, FLA_2065.
* Deoxyinosine <=> Hypoxanthine. Deoxyinosine + Orthophosphate <=> Hypoxanthine + 2-Deoxy-D-ribose 1-phosphate (R02748, EC 2.4.2.1). Catalysed by purine-nucleoside phosphorylase: FLA_4495.
* IDP <=> ITP. ATP + IDP <=> ADP + ITP (R00722, EC 2.7.4.6). Catalysed by nucleoside-diphosphate kinase: FLA_4134.
* dAMP <=> dADP. ATP + dAMP <=> ADP + dADP (R01547, EC 2.7.4.3). Catalysed by adenylate kinase: FLA_5616.
* dAMP => Deoxyadenosine. dAMP + H2O <=> Deoxyadenosine + Orthophosphate (R02088, EC 3.1.3.5). Catalysed by 5'-nucleotidase: FLA_6448; 5'/3'-nucleotidase: FLA_0557, FLA_2065.
* Deoxyadenosine => dAMP. ATP + Deoxyadenosine <=> ADP + dAMP (R02089, EC 2.7.1.76). Catalysed by deoxyadenosine/deoxycytidine kinase: FLA_4613.
* Deoxyadenosine <=> Adenine. Deoxyadenosine + Orthophosphate <=> Adenine + 2-Deoxy-D-ribose 1-phosphate (R02557, EC 2.4.2.1). Catalysed by purine-nucleoside phosphorylase: FLA_4495.

[Modules complete in this genome]
* Adenine ribonucleotide biosynthesis, IMP => ADP,ATP (M00049)
* Guanine ribonucleotide biosynthesis, IMP => GDP,GTP (M00050)
* Pyrimidine ribonucleotide biosynthesis, UMP => UDP/UTP,CDP/CTP (M00052)
* Deoxyribonucleotide biosynthesis, ADP/GDP/CDP/UDP => dATP/dGTP/dCTP/dUTP (M00053)
* Guanine ribonucleotide degradation, GMP => Urate (M00959)
